A KEGG organism pathway
Organism: Chlamydia psittaci RD1 (Prokaryotes > Bacteria > Chlamydiota > Chlamydia)
Projected from a reference pathway through KEGG orthologs, so not all of it need apply to this organism.

Reactions:
* Glycine => L-Serine. 5,10-Methylenetetrahydrofolate + Glycine + H2O <=> Tetrahydrofolate + L-Serine (R00945, EC 2.1.2.1). Catalysed by glycine hydroxymethyltransferase: glyA (Cpsi_2371).
* 2-Phospho-D-glycerate <=> Phosphoenolpyruvate. 2-Phospho-D-glycerate <=> Phosphoenolpyruvate + H2O (R00658, EC 4.2.1.11). Catalysed by enolase 1/2/3: eno (Cpsi_9491).
* Oxaloacetate => (S)-Malate. (S)-Malate + NAD+ <=> Oxaloacetate + NADH + H+ (R00342, EC 1.1.1.37). Catalysed by malate dehydrogenase: Cpsi_7181.
* (2R)-3-Sulfolactate => 3-Sulfopyruvate. (2R)-3-Sulfolactate + NAD+ <=> 3-Sulfopyruvate + NADH + H+ (R07136, EC 1.1.1.37). Catalysed by malate dehydrogenase: Cpsi_7181.
* Glycerone phosphate <=> D-Fructose 1,6-bisphosphate. D-Fructose 1,6-bisphosphate <=> Glycerone phosphate + D-Glyceraldehyde 3-phosphate (R01068, EC 4.1.2.13). Catalysed by fructose-bisphosphate aldolase, class I: fbaB (Cpsi_4911).
* D-Fructose 6-phosphate => D-Fructose 1,6-bisphosphate. ATP + D-Fructose 6-phosphate <=> ADP + D-Fructose 1,6-bisphosphate (R00756, EC 2.7.1.11). Catalysed by 6-phosphofructokinase 1: Cpsi_5931.
* L-Serine => 5,10-Methylenetetrahydromethanopterin. L-Serine + 5,6,7,8-Tetrahydromethanopterin <=> 5,10-Methylenetetrahydromethanopterin + Glycine + H2O (R09099, EC 2.1.2.1). Catalysed by glycine hydroxymethyltransferase: glyA.
* 2-Phospho-D-glycerate <=> 3-Phospho-D-glycerate (R01518, EC 5.4.2.11). Catalysed by 2,3-bisphosphoglycerate-dependent phosphoglycerate mutase: Cpsi_8891.

The pathway described above: Methane metabolism - Chlamydia psittaci RD1
KEGG pathway chr00680
Class: Metabolism > Energy metabolism

Methane is metabolized principally by methanotrophs and methanogens in the global carbon cycle. Methanotrophs consume methane as the only source of carbon, while methanogens produce methane as a metabolic byproduct. Methylotrophs, which are microorganisms that can obtain energy for growth by oxidizing one-carbon compounds, such as methanol and methane, are situated between methanotrophs and methanogens. Methanogens can obtain energy for growth by converting a limited number of substrates to methane under anaerobic conditions. Three types of methanogenic pathways are known: CO2 to methane, methanol to methane, and acetate to methane. Methanogens use 2-mercaptoethanesulfonate (CoM; coenzyme M) as the terminal methyl carrier in methanogenesis and have four enzymes for CoM biosynthesis. Coenzyme B-Coenzyme M heterodisulfide reductase (Hdr), requiring for the final reaction steps of methanogenic pathway, is divided into two types: cytoplasmic HdrABC in most methanogens and membrane-bound HdrED in Methanosarcina species. In methanotrophs and methyltrophs methane is oxidized to form formaldehyde, which is at the diverging point for further oxidation to CO2 for energy source and assimilation for biosynthesis. There are three pathways that convert formaldehyde to C2 or C3 compounds: serine pathway, ribulose monophosphate pathway, and xylulose monophosphate pathway. The first two pathways are found in prokaryotes and the third is found in yeast. As a special case of methylotrophs, various amines can be used as carbon sources in trimethylamine metabolism.
